blankName (saracardoso/Metabolic_Models): Pool reactions (part 1 of 2)
Organism: Homo sapiens
49 reactions and 19 genes.

1. MAR00010, EC 3.1.1.23
   1-acylglycerol-VLDL pool + H2O => glycerol + fatty acid-VLDL pool  (cytosol)
   Genes: MGLL or ABHD12 or ABHD6

2. MAR00011
   0.5 fatty acid-chylomicron pool + 0.5 fatty acid-VLDL pool => fatty acid-uptake pool  (extracellular)

3. MAR00012
   fatty acid-uptake pool => 0.0001 (10Z)-heptadecenoic acid + 0.0001 (11Z,14Z)-eicosadienoic acid + 0.0001 (11Z,14Z,17Z)-eicosatrienoic acid + 0.0001 (13Z)-eicosenoic acid + 0.0001 (13Z)-octadecenoic acid + 0.0001 (13Z,16Z)-docosadienoic acid + 0.0001 (4Z,7Z,10Z,13Z,16Z)-DPA + 0.0001 (6Z,9Z)-octadecadienoic acid + 0.0001 (6Z,9Z,12Z,15Z,18Z)-TPA + 0.0001 (6Z,9Z,12Z,15Z,18Z,21Z)-THA + 0.0001 (7Z)-octadecenoic acid + 0.0001 (7Z)-tetradecenoic acid + 0.0001 (9E)-tetradecenoic acid + 0.0001 (9Z,12Z,15Z,18Z)-TTA + 0.0001 (9Z,12Z,15Z,18Z,21Z)-TPA + 0.0001 10,13,16,19-docosatetraenoic acid + 0.0001 10,13,16-docosatriynoic acid + 0.0001 12,15,18,21-tetracosatetraenoic acid + 0.0001 13,16,19-docosatrienoic acid + 0.0001 7-palmitoleic acid + 0.0001 8,11-eicosadienoic acid + 0.0001 9-eicosenoic acid + 0.0001 9-heptadecylenic acid + 0.0001 adrenic acid + 0.0082 arachidonate + 0.0001 behenic acid + 0.0001 cerotic acid + 0.0001 cis-cetoleic acid + 0.0001 cis-erucic acid + 0.0001 cis-gondoic acid + 0.0001 cis-vaccenic acid + 0.0041 DHA + 0.002 dihomo-gamma-linolenate + 0.0001 DPA + 0.0001 eicosanoate + 0.0001 elaidate + 0.001 EPA + 0.0001 gamma-linolenate + 0.0001 henicosanoic acid + 0.0001 lauric acid + 0.0001 lignocerate + 0.1535 linoleate + 0.0092 linolenate + 0.0001 margaric acid + 0.0001 mead acid + 0.0338 myristic acid + 0.0001 nervonic acid + 0.0001 nonadecylic acid + 0.3837 oleate + 0.0001 omega-3-arachidonic acid + 0.3015 palmitate + 0.0522 palmitolate + 0.0001 pentadecylic acid + 0.0001 physeteric acid + 0.046 stearate + 0.0001 stearidonic acid + 0.0001 tricosanoic acid + 0.0001 tridecylic acid + 0.0001 ximenic acid  (extracellular)

4. MAR00013, EC 3.1.1.34
   HDL => 20 cholesterol + 160 cholesterol-ester pool + HDL remnant  (extracellular)
   Genes: LPL

5. MAR00014, EC 3.1.1.34
   LDL => 680 cholesterol + 1515 cholesterol-ester pool + LDL remnant  (extracellular)
   Genes: LPL

6. MAR00477
   2 bile-PC pool + PC-LD pool + PE-LD pool => phospholipids extracellular pool  (extracellular)

7. MAR00685
   fatty acid-LD-TG1 pool (liver tissue) => 0.0001 (10Z)-heptadecenoic acid + 0.0001 (11Z,14Z)-eicosadienoic acid + 0.0001 (11Z,14Z,17Z)-eicosatrienoic acid + 0.0001 (13Z)-eicosenoic acid + 0.0001 (13Z)-octadecenoic acid + 0.0001 (13Z,16Z)-docosadienoic acid + 0.0001 (4Z,7Z,10Z,13Z,16Z)-DPA + 0.0001 (6Z,9Z)-octadecadienoic acid + 0.0001 (6Z,9Z,12Z,15Z,18Z)-TPA + 0.0001 (6Z,9Z,12Z,15Z,18Z,21Z)-THA + 0.0001 (7Z)-octadecenoic acid + 0.0001 (7Z)-tetradecenoic acid + 0.0001 (9E)-tetradecenoic acid + 0.0001 (9Z,12Z,15Z,18Z)-TTA + 0.0001 (9Z,12Z,15Z,18Z,21Z)-TPA + 0.0001 10,13,16,19-docosatetraenoic acid + 0.0001 10,13,16-docosatriynoic acid + 0.0001 12,15,18,21-tetracosatetraenoic acid + 0.0001 13,16,19-docosatrienoic acid + 0.0001 7-palmitoleic acid + 0.0001 8,11-eicosadienoic acid + 0.0001 9-eicosenoic acid + 0.0001 9-heptadecylenic acid + 0.0001 adrenic acid + 0.0024 arachidonate + 0.0001 behenic acid + 0.0001 cerotic acid + 0.0001 cis-cetoleic acid + 0.0001 cis-erucic acid + 0.0001 cis-gondoic acid + 0.0208 cis-vaccenic acid + 0.0005 DHA + 0.0013 dihomo-gamma-linolenate + 0.0017 DPA + 0.0001 eicosanoate + 0.0001 elaidate + 0.0013 EPA + 0.0048 gamma-linolenate + 0.0001 henicosanoic acid + 0.0001 lauric acid + 0.0001 lignocerate + 0.0741 linoleate + 0.0037 linolenate + 0.0001 margaric acid + 0.0001 mead acid + 0.0096 myristic acid + 0.0001 nervonic acid + 0.0001 nonadecylic acid + 0.122 oleate + 0.0001 omega-3-arachidonic acid + 0.64 palmitate + 0.0286 palmitolate + 0.0001 pentadecylic acid + 0.0001 physeteric acid + 0.082 stearate + 0.0028 stearidonic acid + 0.0001 tricosanoic acid + 0.0001 tridecylic acid + 0.0001 ximenic acid  (cytosol)
   Evidence: PMID 16137923

8. MAR00688
   fatty acid-LD-PC pool (liver tissue) <=> 0.0005 (10Z)-heptadecenoic acid + 0.0005 (11Z,14Z)-eicosadienoic acid + 0.0005 (11Z,14Z,17Z)-eicosatrienoic acid + 0.0005 (13Z)-eicosenoic acid + 0.0005 (13Z)-octadecenoic acid + 0.0005 (13Z,16Z)-docosadienoic acid + 0.0039 (4Z,7Z,10Z,13Z,16Z)-DPA + 0.0005 (6Z,9Z)-octadecadienoic acid + 0.0005 (6Z,9Z,12Z,15Z,18Z)-TPA + 0.0005 (6Z,9Z,12Z,15Z,18Z,21Z)-THA + 0.0005 (7Z)-octadecenoic acid + 0.0005 (7Z)-tetradecenoic acid + 0.0005 (9E)-tetradecenoic acid + 0.0005 (9Z,12Z,15Z,18Z)-TTA + 0.0005 (9Z,12Z,15Z,18Z,21Z)-TPA + 0.0005 10,13,16,19-docosatetraenoic acid + 0.0005 10,13,16-docosatriynoic acid + 0.0005 12,15,18,21-tetracosatetraenoic acid + 0.0005 13,16,19-docosatrienoic acid + 0.0005 7-palmitoleic acid + 0.0005 8,11-eicosadienoic acid + 0.0005 9-eicosenoic acid + 0.0005 9-heptadecylenic acid + 0.0011 adrenic acid + 0.0709 arachidonate + 0.0005 behenic acid + 0.0005 cerotic acid + 0.0005 cis-cetoleic acid + 0.0005 cis-erucic acid + 0.0005 cis-gondoic acid + 0.0271 cis-vaccenic acid + 0.0252 DHA + 0.0228 dihomo-gamma-linolenate + 0.0056 DPA + 0.0005 eicosanoate + 0.0005 elaidate + 0.0109 EPA + 0.0036 gamma-linolenate + 0.0005 henicosanoic acid + 0.0005 lauric acid + 0.0005 lignocerate + 0.2479 linoleate + 0.0047 linolenate + 0.0005 margaric acid + 0.0005 mead acid + 0.0054 myristic acid + 0.0005 nervonic acid + 0.0005 nonadecylic acid + 0.1143 oleate + 0.0178 omega-3-arachidonic acid + 0.2781 palmitate + 0.0105 palmitolate + 0.0005 pentadecylic acid + 0.0005 physeteric acid + 0.1271 stearate + 0.0026 stearidonic acid + 0.0005 tricosanoic acid + 0.0005 tridecylic acid + 0.0005 ximenic acid  (cytosol)
   Evidence: PMID 16137923

9. MAR00692
   fatty acid-LD-SM pool (liver tissue) <=> 0.002 (10Z)-heptadecenoic acid + 0.002 (11Z,14Z)-eicosadienoic acid + 0.002 (11Z,14Z,17Z)-eicosatrienoic acid + 0.002 (13Z)-eicosenoic acid + 0.002 (13Z)-octadecenoic acid + 0.002 (13Z,16Z)-docosadienoic acid + 0.002 (4Z,7Z,10Z,13Z,16Z)-DPA + 0.002 (6Z,9Z)-octadecadienoic acid + 0.002 (6Z,9Z,12Z,15Z,18Z)-TPA + 0.002 (6Z,9Z,12Z,15Z,18Z,21Z)-THA + 0.002 (7Z)-octadecenoic acid + 0.002 (7Z)-tetradecenoic acid + 0.002 (9E)-tetradecenoic acid + 0.002 (9Z,12Z,15Z,18Z)-TTA + 0.002 (9Z,12Z,15Z,18Z,21Z)-TPA + 0.002 10,13,16,19-docosatetraenoic acid + 0.002 10,13,16-docosatriynoic acid + 0.002 12,15,18,21-tetracosatetraenoic acid + 0.002 13,16,19-docosatrienoic acid + 0.002 7-palmitoleic acid + 0.002 8,11-eicosadienoic acid + 0.002 9-eicosenoic acid + 0.002 9-heptadecylenic acid + 0.002 adrenic acid + 0.0136 arachidonate + 0.002 behenic acid + 0.002 cerotic acid + 0.002 cis-cetoleic acid + 0.002 cis-erucic acid + 0.002 cis-gondoic acid + 0.0453 cis-vaccenic acid + 0.003 DHA + 0.002 dihomo-gamma-linolenate + 0.002 DPA + 0.002 eicosanoate + 0.002 elaidate + 0.0068 EPA + 0.002 gamma-linolenate + 0.002 henicosanoic acid + 0.002 lauric acid + 0.002 lignocerate + 0.025 linoleate + 0.0075 linolenate + 0.002 margaric acid + 0.002 mead acid + 0.011 myristic acid + 0.002 nervonic acid + 0.002 nonadecylic acid + 0.061 oleate + 0.002 omega-3-arachidonic acid + 0.557 palmitate + 0.0358 palmitolate + 0.002 pentadecylic acid + 0.002 physeteric acid + 0.138 stearate + 0.002 stearidonic acid + 0.002 tricosanoic acid + 0.002 tridecylic acid + 0.002 ximenic acid  (cytosol)
   Evidence: PMID 16137923

10. Fatty acid pool formation and breakdown
   fatty acid pool <=> 0.0004 (10Z)-heptadecenoic acid + 0.0004 (11Z,14Z)-eicosadienoic acid + 0.0004 (11Z,14Z,17Z)-eicosatrienoic acid + 0.0004 (13Z)-eicosenoic acid + 0.0004 (13Z)-octadecenoic acid + 0.0004 (13Z,16Z)-docosadienoic acid + 0.0038 (4Z,7Z,10Z,13Z,16Z)-DPA + 0.0004 (6Z,9Z)-octadecadienoic acid + 0.0004 (6Z,9Z,12Z,15Z,18Z)-TPA + 0.0004 (6Z,9Z,12Z,15Z,18Z,21Z)-THA + 0.0004 (7Z)-octadecenoic acid + 0.0004 (7Z)-tetradecenoic acid + 0.0004 (9E)-tetradecenoic acid + 0.0004 (9Z,12Z,15Z,18Z)-TTA + 0.0004 (9Z,12Z,15Z,18Z,21Z)-TPA + 0.0004 10,13,16,19-docosatetraenoic acid + 0.0004 10,13,16-docosatriynoic acid + 0.0004 12,15,18,21-tetracosatetraenoic acid + 0.0004 13,16,19-docosatrienoic acid + 0.0004 7-palmitoleic acid + 0.0004 8,11-eicosadienoic acid + 0.0004 9-eicosenoic acid + 0.0004 9-heptadecylenic acid + 0.0014 adrenic acid + 0.1083 arachidonate + 0.0004 behenic acid + 0.0004 cerotic acid + 0.0004 cis-cetoleic acid + 0.0004 cis-erucic acid + 0.0004 cis-gondoic acid + 0.025 cis-vaccenic acid + 0.0278 DHA + 0.0215 dihomo-gamma-linolenate + 0.0059 DPA + 0.0004 eicosanoate + 0.0004 elaidate + 0.0116 EPA + 0.0029 gamma-linolenate + 0.0004 henicosanoic acid + 0.0004 lauric acid + 0.0004 lignocerate + 0.1915 linoleate + 0.0084 linolenate + 0.0004 margaric acid + 0.0004 mead acid + 0.0133 myristic acid + 0.0004 nervonic acid + 0.0004 nonadecylic acid + 0.1545 oleate + 0.0115 omega-3-arachidonic acid + 0.222 palmitate + 0.0219 palmitolate + 0.0004 pentadecylic acid + 0.0004 physeteric acid + 0.1498 stearate + 0.0025 stearidonic acid + 0.0004 tricosanoic acid + 0.0004 tridecylic acid + 0.0004 ximenic acid  (cytosol)

11. MAR00686
   fatty acid-LD-TG2 pool (liver tissue) => 0.0001 (10Z)-heptadecenoic acid + 0.0001 (11Z,14Z)-eicosadienoic acid + 0.0001 (11Z,14Z,17Z)-eicosatrienoic acid + 0.0001 (13Z)-eicosenoic acid + 0.0001 (13Z)-octadecenoic acid + 0.0001 (13Z,16Z)-docosadienoic acid + 0.0016 (4Z,7Z,10Z,13Z,16Z)-DPA + 0.0001 (6Z,9Z)-octadecadienoic acid + 0.0001 (6Z,9Z,12Z,15Z,18Z)-TPA + 0.0001 (6Z,9Z,12Z,15Z,18Z,21Z)-THA + 0.0001 (7Z)-octadecenoic acid + 0.0001 (7Z)-tetradecenoic acid + 0.0001 (9E)-tetradecenoic acid + 0.0001 (9Z,12Z,15Z,18Z)-TTA + 0.0001 (9Z,12Z,15Z,18Z,21Z)-TPA + 0.0001 10,13,16,19-docosatetraenoic acid + 0.0001 10,13,16-docosatriynoic acid + 0.0001 12,15,18,21-tetracosatetraenoic acid + 0.0001 13,16,19-docosatrienoic acid + 0.0001 7-palmitoleic acid + 0.0001 8,11-eicosadienoic acid + 0.0001 9-eicosenoic acid + 0.0001 9-heptadecylenic acid + 0.0032 adrenic acid + 0.0521 arachidonate + 0.0001 behenic acid + 0.0001 cerotic acid + 0.0001 cis-cetoleic acid + 0.0001 cis-erucic acid + 0.0001 cis-gondoic acid + 0.0217 cis-vaccenic acid + 0.0081 DHA + 0.0023 dihomo-gamma-linolenate + 0.0018 DPA + 0.0001 eicosanoate + 0.0001 elaidate + 0.0003 EPA + 0.003 gamma-linolenate + 0.0001 henicosanoic acid + 0.0001 lauric acid + 0.0001 lignocerate + 0.281 linoleate + 0.0119 linolenate + 0.0001 margaric acid + 0.0001 mead acid + 0.0024 myristic acid + 0.0001 nervonic acid + 0.0001 nonadecylic acid + 0.4226 oleate + 0.0001 omega-3-arachidonic acid + 0.12 palmitate + 0.0229 palmitolate + 0.0001 pentadecylic acid + 0.0001 physeteric acid + 0.0384 stearate + 0.0025 stearidonic acid + 0.0001 tricosanoic acid + 0.0001 tridecylic acid + 0.0001 ximenic acid  (cytosol)
   Evidence: PMID 16137923

12. MAR00687
   fatty acid-LD-TG3 pool (liver tissue) => 0.0001 (10Z)-heptadecenoic acid + 0.0001 (11Z,14Z)-eicosadienoic acid + 0.0001 (11Z,14Z,17Z)-eicosatrienoic acid + 0.0001 (13Z)-eicosenoic acid + 0.0001 (13Z)-octadecenoic acid + 0.0001 (13Z,16Z)-docosadienoic acid + 0.0011 (4Z,7Z,10Z,13Z,16Z)-DPA + 0.0001 (6Z,9Z)-octadecadienoic acid + 0.0001 (6Z,9Z,12Z,15Z,18Z)-TPA + 0.0001 (6Z,9Z,12Z,15Z,18Z,21Z)-THA + 0.0001 (7Z)-octadecenoic acid + 0.0001 (7Z)-tetradecenoic acid + 0.0001 (9E)-tetradecenoic acid + 0.0001 (9Z,12Z,15Z,18Z)-TTA + 0.0001 (9Z,12Z,15Z,18Z,21Z)-TPA + 0.0001 10,13,16,19-docosatetraenoic acid + 0.0001 10,13,16-docosatriynoic acid + 0.0001 12,15,18,21-tetracosatetraenoic acid + 0.0001 13,16,19-docosatrienoic acid + 0.0001 7-palmitoleic acid + 0.0001 8,11-eicosadienoic acid + 0.0001 9-eicosenoic acid + 0.0001 9-heptadecylenic acid + 0.0022 adrenic acid + 0.0264 arachidonate + 0.0001 behenic acid + 0.0001 cerotic acid + 0.0001 cis-cetoleic acid + 0.0001 cis-erucic acid + 0.0001 cis-gondoic acid + 0.0194 cis-vaccenic acid + 0.0221 DHA + 0.0141 dihomo-gamma-linolenate + 0.0038 DPA + 0.0001 eicosanoate + 0.0001 elaidate + 0.0035 EPA + 0.0081 gamma-linolenate + 0.0001 henicosanoic acid + 0.0001 lauric acid + 0.0001 lignocerate + 0.278 linoleate + 0.0023 linolenate + 0.0001 margaric acid + 0.0001 mead acid + 0.003 myristic acid + 0.0001 nervonic acid + 0.0001 nonadecylic acid + 0.4519 oleate + 0.0001 omega-3-arachidonic acid + 0.0849 palmitate + 0.014 palmitolate + 0.0001 pentadecylic acid + 0.0001 physeteric acid + 0.0584 stearate + 0.0026 stearidonic acid + 0.0001 tricosanoic acid + 0.0001 tridecylic acid + 0.0001 ximenic acid  (cytosol)
   Evidence: PMID 16137923

13. MAR00689
   fatty acid-LD-PE pool (liver tissue) => 0.0005 (10Z)-heptadecenoic acid + 0.0005 (11Z,14Z)-eicosadienoic acid + 0.0005 (11Z,14Z,17Z)-eicosatrienoic acid + 0.0005 (13Z)-eicosenoic acid + 0.0005 (13Z)-octadecenoic acid + 0.0005 (13Z,16Z)-docosadienoic acid + 0.0052 (4Z,7Z,10Z,13Z,16Z)-DPA + 0.0005 (6Z,9Z)-octadecadienoic acid + 0.0005 (6Z,9Z,12Z,15Z,18Z)-TPA + 0.0005 (6Z,9Z,12Z,15Z,18Z,21Z)-THA + 0.0005 (7Z)-octadecenoic acid + 0.0005 (7Z)-tetradecenoic acid + 0.0005 (9E)-tetradecenoic acid + 0.0005 (9Z,12Z,15Z,18Z)-TTA + 0.0005 (9Z,12Z,15Z,18Z,21Z)-TPA + 0.0005 10,13,16,19-docosatetraenoic acid + 0.0005 10,13,16-docosatriynoic acid + 0.0005 12,15,18,21-tetracosatetraenoic acid + 0.0005 13,16,19-docosatrienoic acid + 0.0005 7-palmitoleic acid + 0.0005 8,11-eicosadienoic acid + 0.0005 9-eicosenoic acid + 0.0005 9-heptadecylenic acid + 0.0007 adrenic acid + 0.2125 arachidonate + 0.0005 behenic acid + 0.0005 cerotic acid + 0.0005 cis-cetoleic acid + 0.0005 cis-erucic acid + 0.0005 cis-gondoic acid + 0.0285 cis-vaccenic acid + 0.0459 DHA + 0.0411 dihomo-gamma-linolenate + 0.0067 DPA + 0.0005 eicosanoate + 0.0005 elaidate + 0.0221 EPA + 0.0011 gamma-linolenate + 0.0005 henicosanoic acid + 0.0005 lauric acid + 0.0005 lignocerate + 0.1312 linoleate + 0.0166 linolenate + 0.0005 margaric acid + 0.0005 mead acid + 0.0319 myristic acid + 0.0005 nervonic acid + 0.0005 nonadecylic acid + 0.0619 oleate + 0.0163 omega-3-arachidonic acid + 0.1243 palmitate + 0.0327 palmitolate + 0.0005 pentadecylic acid + 0.0005 physeteric acid + 0.1983 stearate + 0.0025 stearidonic acid + 0.0005 tricosanoic acid + 0.0005 tridecylic acid + 0.0005 ximenic acid  (cytosol)
   Evidence: PMID 16137923

14. MAR00690
   fatty acid-LD-PS pool (liver tissue) => 0.0005 (10Z)-heptadecenoic acid + 0.0005 (11Z,14Z)-eicosadienoic acid + 0.0005 (11Z,14Z,17Z)-eicosatrienoic acid + 0.0005 (13Z)-eicosenoic acid + 0.0005 (13Z)-octadecenoic acid + 0.0005 (13Z,16Z)-docosadienoic acid + 0.0055 (4Z,7Z,10Z,13Z,16Z)-DPA + 0.0005 (6Z,9Z)-octadecadienoic acid + 0.0005 (6Z,9Z,12Z,15Z,18Z)-TPA + 0.0005 (6Z,9Z,12Z,15Z,18Z,21Z)-THA + 0.0005 (7Z)-octadecenoic acid + 0.0005 (7Z)-tetradecenoic acid + 0.0005 (9E)-tetradecenoic acid + 0.0005 (9Z,12Z,15Z,18Z)-TTA + 0.0005 (9Z,12Z,15Z,18Z,21Z)-TPA + 0.0005 10,13,16,19-docosatetraenoic acid + 0.0005 10,13,16-docosatriynoic acid + 0.0005 12,15,18,21-tetracosatetraenoic acid + 0.0005 13,16,19-docosatrienoic acid + 0.0005 7-palmitoleic acid + 0.0005 8,11-eicosadienoic acid + 0.0005 9-eicosenoic acid + 0.0005 9-heptadecylenic acid + 0.0043 adrenic acid + 0.2005 arachidonate + 0.0005 behenic acid + 0.0005 cerotic acid + 0.0005 cis-cetoleic acid + 0.0005 cis-erucic acid + 0.0005 cis-gondoic acid + 0.0131 cis-vaccenic acid + 0.0931 DHA + 0.0089 dihomo-gamma-linolenate + 0.0329 DPA + 0.0005 eicosanoate + 0.0005 elaidate + 0.0286 EPA + 0.0011 gamma-linolenate + 0.0005 henicosanoic acid + 0.0005 lauric acid + 0.0005 lignocerate + 0.0177 linoleate + 0.0035 linolenate + 0.0005 margaric acid + 0.0005 mead acid + 0.0055 myristic acid + 0.0005 nervonic acid + 0.0005 nonadecylic acid + 0.0323 oleate + 0.0174 omega-3-arachidonic acid + 0.0337 palmitate + 0.0058 palmitolate + 0.0005 pentadecylic acid + 0.0005 physeteric acid + 0.4731 stearate + 0.0025 stearidonic acid + 0.0005 tricosanoic acid + 0.0005 tridecylic acid + 0.0005 ximenic acid  (cytosol)
   Evidence: PMID 16137923

15. MAR00691
   fatty acid-LD-PI pool (liver tissue) => 0.0005 (10Z)-heptadecenoic acid + 0.0005 (11Z,14Z)-eicosadienoic acid + 0.0005 (11Z,14Z,17Z)-eicosatrienoic acid + 0.0005 (13Z)-eicosenoic acid + 0.0005 (13Z)-octadecenoic acid + 0.0005 (13Z,16Z)-docosadienoic acid + 0.0124 (4Z,7Z,10Z,13Z,16Z)-DPA + 0.0005 (6Z,9Z)-octadecadienoic acid + 0.0005 (6Z,9Z,12Z,15Z,18Z)-TPA + 0.0005 (6Z,9Z,12Z,15Z,18Z,21Z)-THA + 0.0005 (7Z)-octadecenoic acid + 0.0005 (7Z)-tetradecenoic acid + 0.0005 (9E)-tetradecenoic acid + 0.0005 (9Z,12Z,15Z,18Z)-TTA + 0.0005 (9Z,12Z,15Z,18Z,21Z)-TPA + 0.0005 10,13,16,19-docosatetraenoic acid + 0.0005 10,13,16-docosatriynoic acid + 0.0005 12,15,18,21-tetracosatetraenoic acid + 0.0005 13,16,19-docosatrienoic acid + 0.0005 7-palmitoleic acid + 0.0005 8,11-eicosadienoic acid + 0.0005 9-eicosenoic acid + 0.0005 9-heptadecylenic acid + 0.0031 adrenic acid + 0.2118 arachidonate + 0.0005 behenic acid + 0.0005 cerotic acid + 0.0005 cis-cetoleic acid + 0.0005 cis-erucic acid + 0.0005 cis-gondoic acid + 0.0266 cis-vaccenic acid + 0.0269 DHA + 0.0228 dihomo-gamma-linolenate + 0.0101 DPA + 0.0005 eicosanoate + 0.0005 elaidate + 0.0043 EPA + 0.0012 gamma-linolenate + 0.0005 henicosanoic acid + 0.0005 lauric acid + 0.0005 lignocerate + 0.0678 linoleate + 0.0019 linolenate + 0.0005 margaric acid + 0.0005 mead acid + 0.0056 myristic acid + 0.0005 nervonic acid + 0.0005 nonadecylic acid + 0.136 oleate + 0.0179 omega-3-arachidonic acid + 0.0678 palmitate + 0.0053 palmitolate + 0.0005 pentadecylic acid + 0.0005 physeteric acid + 0.3553 stearate + 0.0027 stearidonic acid + 0.0005 tricosanoic acid + 0.0005 tridecylic acid + 0.0005 ximenic acid  (cytosol)
   Evidence: PMID 16137923

16. MAR01185
   4(R)-hydroxy-dodec-(6Z)-enoate + CoA => (2E)-dodecenoyl-CoA + H+ + O2  (mitochondria)

17. MAR01227
   4(S)-hydroxy-dodec-(6Z)-enoate + CoA => (2E)-dodecenoyl-CoA + H+ + O2  (mitochondria)

18. MAR05233
   HDL remnant => 2 apoA1 + 30 H+ + 90 PC-LD pool + 25 PE-LD pool + 30 PS-LD pool + 75 SM pool  (lysosome)

19. MAR05234
   2 apoA1 + 20 cholesterol + 160 cholesterol-ester pool + 30 H+ + 90 PC-LD pool + 25 PE-LD pool + 30 PS-LD pool + 75 SM pool => HDL  (endoplasmic reticulum)

20. MAR05238
   LDL remnant => 25 2-lysolecithin pool + apoB100 + 110 CDP-diacylglycerol-LD-PI pool + 220 H+ + 425 PC-LD pool + 30 PE-LD pool + 160 SM pool  (lysosome)

21. MAR05239
   25 2-lysolecithin pool + apoB100 + 110 CDP-diacylglycerol-LD-PI pool + 680 cholesterol + 1515 cholesterol-ester pool + 220 H+ + 425 PC-LD pool + 30 PE-LD pool + 160 SM pool => LDL  (endoplasmic reticulum)

22. MAR05243
   VLDL remnant => 165 2-lysolecithin pool + apoB100 + 7 apoE + 500 cholesterol + 1645 cholesterol-ester pool + H+ + 2165 PC-LD pool + 185 PE-LD pool + PI pool + 755 SM pool  (lysosome)

23. cholesterol-ester pool formation and breakdown
   cholesterol-ester pool <=> 0.0004 cholesterol-ester-10,13,16,19-docosa + 0.0004 cholesterol-ester-10,13,16-docosa + 0.0004 cholesterol-ester-10-hepta + 0.0004 cholesterol-ester-11,14,17-eico + 0.0004 cholesterol-ester-11,14-eicosa + 0.0004 cholesterol-ester-11-docose + 0.0004 cholesterol-ester-11-eico + 0.0004 cholesterol-ester-12,15,18,21-tetracosa + 0.0004 cholesterol-ester-13,16,19-doco + 0.0004 cholesterol-ester-13,16-docosa + 0.0004 cholesterol-ester-13-docose + 0.0004 cholesterol-ester-13-eicose + 0.0004 cholesterol-ester-13-octade + 0.0004 cholesterol-ester-15-tetra + 0.0278 cholesterol-ester-4,7,10,13,16,19-doco + 0.0038 cholesterol-ester-4,7,10,13,16-docosa + 0.0116 cholesterol-ester-5,8,11,14,17-eico + 0.0004 cholesterol-ester-5,8,11-eico + 0.0004 cholesterol-ester-5-tetra + 0.0004 cholesterol-ester-6,9,12,15,18,21-tetra + 0.0004 cholesterol-ester-6,9,12,15,18-tetraco + 0.0025 cholesterol-ester-6,9,12,15-octa + 0.0004 cholesterol-ester-6,9-octa + 0.0059 cholesterol-ester-7,10,13,16,19-docosa + 0.0014 cholesterol-ester-7,10,13,16-docosa + 0.0004 cholesterol-ester-7-hexa + 0.0004 cholesterol-ester-7-octade + 0.0004 cholesterol-ester-7-tetrade + 0.0115 cholesterol-ester-8,11,14,17-eico + 0.0004 cholesterol-ester-8,11-eico + 0.0004 cholesterol-ester-9,12,15,18,21-tetra + 0.0004 cholesterol-ester-9,12,15,18-tetraco + 0.0004 cholesterol-ester-9-eicose + 0.0004 cholesterol-ester-9-heptade + 0.0004 cholesterol-ester-9-octa + 0.0004 cholesterol-ester-9-tetrade + 0.1083 cholesterol-ester-arach + 0.025 cholesterol-ester-cis-vac + 0.0215 cholesterol-ester-dihomo-gamma + 0.0004 cholesterol-ester-docosa + 0.0004 cholesterol-ester-eico + 0.0029 cholesterol-ester-gamma-lin + 0.0004 cholesterol-ester-heneico + 0.0004 cholesterol-ester-hepta + 0.0004 cholesterol-ester-hexacosa + 0.0004 cholesterol-ester-hexecose + 0.0004 cholesterol-ester-laur + 0.1915 cholesterol-ester-lin + 0.0084 cholesterol-ester-linolen + 0.0133 cholesterol-ester-myrist + 0.0004 cholesterol-ester-nanode + 0.1545 cholesterol-ester-ol + 0.222 cholesterol-ester-palm + 0.0219 cholesterol-ester-palmn + 0.0004 cholesterol-ester-penta + 0.1498 cholesterol-ester-stea + 0.0004 cholesterol-ester-tetraco + 0.0004 cholesterol-ester-trico + 0.0004 cholesterol-ester-tridec  (lysosome)

24. MAR05244
   165 2-lysolecithin pool + apoB100 + 7 apoE + 500 cholesterol + 1645 cholesterol-ester pool + H+ + 2165 PC-LD pool + 185 PE-LD pool + PI pool + 755 SM pool + 10385 TAG-VLDL pool => VLDL  (endoplasmic reticulum)

25. MAR05247
   chylomicron remnant => 2-lysolecithin pool + apoB48 + apoE + 2 cholesterol + 3 cholesterol-ester pool + 2 H+ + PC-LD pool + PE-LD pool + PI pool + PS-LD pool + SM pool + 90 TAG-chylomicron pool  (lysosome)

26. MAR05257
   fatty acid-LD-PC pool (liver tissue) => 0.0005 (10Z)-heptadecenoic acid + 0.0005 (11Z,14Z)-eicosadienoic acid + 0.0005 (11Z,14Z,17Z)-eicosatrienoic acid + 0.0005 (13Z)-eicosenoic acid + 0.0005 (13Z)-octadecenoic acid + 0.0005 (13Z,16Z)-docosadienoic acid + 0.0039 (4Z,7Z,10Z,13Z,16Z)-DPA + 0.0005 (6Z,9Z)-octadecadienoic acid + 0.0005 (6Z,9Z,12Z,15Z,18Z)-TPA + 0.0005 (6Z,9Z,12Z,15Z,18Z,21Z)-THA + 0.0005 (7Z)-octadecenoic acid + 0.0005 (7Z)-tetradecenoic acid + 0.0005 (9E)-tetradecenoic acid + 0.0005 (9Z,12Z,15Z,18Z)-TTA + 0.0005 (9Z,12Z,15Z,18Z,21Z)-TPA + 0.0005 10,13,16,19-docosatetraenoic acid + 0.0005 10,13,16-docosatriynoic acid + 0.0005 12,15,18,21-tetracosatetraenoic acid + 0.0005 13,16,19-docosatrienoic acid + 0.0005 7-palmitoleic acid + 0.0005 8,11-eicosadienoic acid + 0.0005 9-eicosenoic acid + 0.0005 9-heptadecylenic acid + 0.0011 adrenic acid + 0.0709 arachidonate + 0.0005 behenic acid + 0.0005 cerotic acid + 0.0005 cis-cetoleic acid + 0.0005 cis-erucic acid + 0.0005 cis-gondoic acid + 0.0271 cis-vaccenic acid + 0.0252 DHA + 0.0228 dihomo-gamma-linolenate + 0.0056 DPA + 0.0005 eicosanoate + 0.0005 elaidate + 0.0109 EPA + 0.0036 gamma-linolenate + 0.0005 henicosanoic acid + 0.0005 lauric acid + 0.0005 lignocerate + 0.2479 linoleate + 0.0047 linolenate + 0.0005 margaric acid + 0.0005 mead acid + 0.0054 myristic acid + 0.0005 nervonic acid + 0.0005 nonadecylic acid + 0.1143 oleate + 0.0178 omega-3-arachidonic acid + 0.2781 palmitate + 0.0105 palmitolate + 0.0005 pentadecylic acid + 0.0005 physeteric acid + 0.1271 stearate + 0.0026 stearidonic acid + 0.0005 tricosanoic acid + 0.0005 tridecylic acid + 0.0005 ximenic acid  (endoplasmic reticulum)
   Evidence: PMID 16137923

27. Fatty acid pool formation and breakdown
   fatty acid pool <=> 0.0004 (10Z)-heptadecenoic acid + 0.0004 (11Z,14Z)-eicosadienoic acid + 0.0004 (11Z,14Z,17Z)-eicosatrienoic acid + 0.0004 (13Z)-eicosenoic acid + 0.0004 (13Z)-octadecenoic acid + 0.0004 (13Z,16Z)-docosadienoic acid + 0.0038 (4Z,7Z,10Z,13Z,16Z)-DPA + 0.0004 (6Z,9Z)-octadecadienoic acid + 0.0004 (6Z,9Z,12Z,15Z,18Z)-TPA + 0.0004 (6Z,9Z,12Z,15Z,18Z,21Z)-THA + 0.0004 (7Z)-octadecenoic acid + 0.0004 (7Z)-tetradecenoic acid + 0.0004 (9E)-tetradecenoic acid + 0.0004 (9Z,12Z,15Z,18Z)-TTA + 0.0004 (9Z,12Z,15Z,18Z,21Z)-TPA + 0.0004 10,13,16,19-docosatetraenoic acid + 0.0004 10,13,16-docosatriynoic acid + 0.0004 12,15,18,21-tetracosatetraenoic acid + 0.0004 13,16,19-docosatrienoic acid + 0.0004 7-palmitoleic acid + 0.0004 8,11-eicosadienoic acid + 0.0004 9-eicosenoic acid + 0.0004 9-heptadecylenic acid + 0.0014 adrenic acid + 0.1083 arachidonate + 0.0004 behenic acid + 0.0004 cerotic acid + 0.0004 cis-cetoleic acid + 0.0004 cis-erucic acid + 0.0004 cis-gondoic acid + 0.025 cis-vaccenic acid + 0.0278 DHA + 0.0215 dihomo-gamma-linolenate + 0.0059 DPA + 0.0004 eicosanoate + 0.0004 elaidate + 0.0116 EPA + 0.0029 gamma-linolenate + 0.0004 henicosanoic acid + 0.0004 lauric acid + 0.0004 lignocerate + 0.1915 linoleate + 0.0084 linolenate + 0.0004 margaric acid + 0.0004 mead acid + 0.0133 myristic acid + 0.0004 nervonic acid + 0.0004 nonadecylic acid + 0.1545 oleate + 0.0115 omega-3-arachidonic acid + 0.222 palmitate + 0.0219 palmitolate + 0.0004 pentadecylic acid + 0.0004 physeteric acid + 0.1498 stearate + 0.0025 stearidonic acid + 0.0004 tricosanoic acid + 0.0004 tridecylic acid + 0.0004 ximenic acid  (endoplasmic reticulum)

28. MAR09022
   TAG-extraction => 0.5 TAG-chylomicron pool + 0.5 TAG-VLDL pool  (extracellular)

29. 1-acylglycerol-3-phosphate pool formation and breakdown
   1-acylglycerol-3P pool <=> 0.0004 1-acylglycerol-3P-10,13,16,19-doco + 0.0004 1-acylglycerol-3P-10,13,16-docosa + 0.0004 1-acylglycerol-3P-10-heptade + 0.0004 1-acylglycerol-3P-11,14,17-eico + 0.0004 1-acylglycerol-3P-11,14-eicosa + 0.0004 1-acylglycerol-3P-11-docose + 0.0004 1-acylglycerol-3P-11-eico + 0.0004 1-acylglycerol-3P-12,15,18,21-tetra + 0.0004 1-acylglycerol-3P-13,16,19-doco + 0.0004 1-acylglycerol-3P-13,16-docosa + 0.0004 1-acylglycerol-3P-13-docose + 0.0004 1-acylglycerol-3P-13-eicose + 0.0004 1-acylglycerol-3P-13-octade + 0.0004 1-acylglycerol-3P-15-tetra + 0.0278 1-acylglycerol-3P-4,7,10,13,16,19-doco + 0.0038 1-acylglycerol-3P-4,7,10,13,16-docosa + 0.0116 1-acylglycerol-3P-5,8,11,14,17-eico + 0.0004 1-acylglycerol-3P-5,8,11-eico + 0.0004 1-acylglycerol-3P-5-tetrade + 0.0004 1-acylglycerol-3P-6,9,12,15,18,21-tetra + 0.0004 1-acylglycerol-3P-6,9,12,15,18-tetraco + 0.0025 1-acylglycerol-3P-6,9,12,15-octa + 0.0004 1-acylglycerol-3P-6,9-octa + 0.0059 1-acylglycerol-3P-7,10,13,16,19-docosa + 0.0014 1-acylglycerol-3P-7,10,13,16-docosa + 0.0004 1-acylglycerol-3P-7-hexade + 0.0004 1-acylglycerol-3P-7-octade + 0.0004 1-acylglycerol-3P-7-tetrade + 0.0115 1-acylglycerol-3P-8,11,14,17-eico + 0.0004 1-acylglycerol-3P-8,11-eico + 0.0004 1-acylglycerol-3P-9,12,15,18,21-tetra + 0.0004 1-acylglycerol-3P-9,12,15,18-tetraco + 0.0004 1-acylglycerol-3P-9-eicose + 0.0004 1-acylglycerol-3P-9-heptade + 0.0004 1-acylglycerol-3P-9-octade + 0.0004 1-acylglycerol-3P-9-tetrade + 0.1083 1-acylglycerol-3P-arach + 0.025 1-acylglycerol-3P-cis-vac + 0.0215 1-acylglycerol-3P-dihomo-gamma + 0.0004 1-acylglycerol-3P-docosa + 0.0004 1-acylglycerol-3P-eico + 0.0029 1-acylglycerol-3P-gamma-lin + 0.0004 1-acylglycerol-3P-heneico + 0.0004 1-acylglycerol-3P-heptade + 0.0004 1-acylglycerol-3P-hexacosa + 0.0004 1-acylglycerol-3P-hexecose + 0.0004 1-acylglycerol-3P-laur + 0.1915 1-acylglycerol-3P-lin + 0.0084 1-acylglycerol-3P-linolen + 0.0133 1-acylglycerol-3P-myrist + 0.0004 1-acylglycerol-3P-nanode + 0.1545 1-acylglycerol-3P-ol + 0.222 1-acylglycerol-3P-palm + 0.0219 1-acylglycerol-3P-palmn + 0.0004 1-acylglycerol-3P-pentade + 0.1498 1-acylglycerol-3P-stea + 0.0004 1-acylglycerol-3P-tetraco + 0.0004 1-acylglycerol-3P-trico + 0.0004 1-acylglycerol-3P-tridec  (cytosol)

30. MAR00555
   0.0001 1-acylglycerol-3P-10,13,16,19-doco + 0.0001 1-acylglycerol-3P-10,13,16-docosa + 0.0001 1-acylglycerol-3P-10-heptade + 0.0001 1-acylglycerol-3P-11,14,17-eico + 0.0001 1-acylglycerol-3P-11,14-eicosa + 0.0001 1-acylglycerol-3P-11-docose + 0.0001 1-acylglycerol-3P-11-eico + 0.0001 1-acylglycerol-3P-12,15,18,21-tetra + 0.0001 1-acylglycerol-3P-13,16,19-doco + 0.0001 1-acylglycerol-3P-13,16-docosa + 0.0001 1-acylglycerol-3P-13-docose + 0.0001 1-acylglycerol-3P-13-eicose + 0.0001 1-acylglycerol-3P-13-octade + 0.0001 1-acylglycerol-3P-15-tetra + 0.0005 1-acylglycerol-3P-4,7,10,13,16,19-doco + 0.0001 1-acylglycerol-3P-4,7,10,13,16-docosa + 0.0013 1-acylglycerol-3P-5,8,11,14,17-eico + 0.0001 1-acylglycerol-3P-5,8,11-eico + 0.0001 1-acylglycerol-3P-5-tetrade + 0.0001 1-acylglycerol-3P-6,9,12,15,18,21-tetra + 0.0001 1-acylglycerol-3P-6,9,12,15,18-tetraco + 0.0028 1-acylglycerol-3P-6,9,12,15-octa + 0.0001 1-acylglycerol-3P-6,9-octa + 0.0017 1-acylglycerol-3P-7,10,13,16,19-docosa + 0.0001 1-acylglycerol-3P-7,10,13,16-docosa + 0.0286 1-acylglycerol-3P-7-hexade + 0.0001 1-acylglycerol-3P-7-octade + 0.0001 1-acylglycerol-3P-7-tetrade + 0.0001 1-acylglycerol-3P-8,11,14,17-eico + 0.0001 1-acylglycerol-3P-8,11-eico + 0.0001 1-acylglycerol-3P-9,12,15,18,21-tetra + 0.0001 1-acylglycerol-3P-9,12,15,18-tetraco + 0.0001 1-acylglycerol-3P-9-eicose + 0.0001 1-acylglycerol-3P-9-heptade + 0.0001 1-acylglycerol-3P-9-octade + 0.0001 1-acylglycerol-3P-9-tetrade + 0.0024 1-acylglycerol-3P-arach + 0.0208 1-acylglycerol-3P-cis-vac + 0.0013 1-acylglycerol-3P-dihomo-gamma + 0.0001 1-acylglycerol-3P-docosa + 0.0001 1-acylglycerol-3P-eico + 0.0048 1-acylglycerol-3P-gamma-lin + 0.0001 1-acylglycerol-3P-heneico + 0.0001 1-acylglycerol-3P-heptade + 0.0001 1-acylglycerol-3P-hexacosa + 0.0001 1-acylglycerol-3P-hexecose + 0.0001 1-acylglycerol-3P-laur + 0.0741 1-acylglycerol-3P-lin + 0.0037 1-acylglycerol-3P-linolen + 0.0096 1-acylglycerol-3P-myrist + 0.0001 1-acylglycerol-3P-nanode + 0.122 1-acylglycerol-3P-ol + 0.64 1-acylglycerol-3P-palm + 0.0001 1-acylglycerol-3P-palmn + 0.0001 1-acylglycerol-3P-pentade + 0.082 1-acylglycerol-3P-stea + 0.0001 1-acylglycerol-3P-tetraco + 0.0001 1-acylglycerol-3P-trico + 0.0001 1-acylglycerol-3P-tridec => 1-acylglycerol-3P-LD-TG1 pool (liver tissue)  (cytosol)
   Evidence: PMID 16137923

31. MAR00556
   0.0005 1-acylglycerol-3P-10,13,16,19-doco + 0.0005 1-acylglycerol-3P-10,13,16-docosa + 0.0005 1-acylglycerol-3P-10-heptade + 0.0005 1-acylglycerol-3P-11,14,17-eico + 0.0005 1-acylglycerol-3P-11,14-eicosa + 0.0005 1-acylglycerol-3P-11-docose + 0.0005 1-acylglycerol-3P-11-eico + 0.0005 1-acylglycerol-3P-12,15,18,21-tetra + 0.0005 1-acylglycerol-3P-13,16,19-doco + 0.0005 1-acylglycerol-3P-13,16-docosa + 0.0005 1-acylglycerol-3P-13-docose + 0.0005 1-acylglycerol-3P-13-eicose + 0.0005 1-acylglycerol-3P-13-octade + 0.0005 1-acylglycerol-3P-15-tetra + 0.0252 1-acylglycerol-3P-4,7,10,13,16,19-doco + 0.0039 1-acylglycerol-3P-4,7,10,13,16-docosa + 0.0109 1-acylglycerol-3P-5,8,11,14,17-eico + 0.0005 1-acylglycerol-3P-5,8,11-eico + 0.0005 1-acylglycerol-3P-5-tetrade + 0.0005 1-acylglycerol-3P-6,9,12,15,18,21-tetra + 0.0005 1-acylglycerol-3P-6,9,12,15,18-tetraco + 0.0026 1-acylglycerol-3P-6,9,12,15-octa + 0.0005 1-acylglycerol-3P-6,9-octa + 0.0056 1-acylglycerol-3P-7,10,13,16,19-docosa + 0.0011 1-acylglycerol-3P-7,10,13,16-docosa + 0.0105 1-acylglycerol-3P-7-hexade + 0.0005 1-acylglycerol-3P-7-octade + 0.0005 1-acylglycerol-3P-7-tetrade + 0.0178 1-acylglycerol-3P-8,11,14,17-eico + 0.0005 1-acylglycerol-3P-8,11-eico + 0.0005 1-acylglycerol-3P-9,12,15,18,21-tetra + 0.0005 1-acylglycerol-3P-9,12,15,18-tetraco + 0.0005 1-acylglycerol-3P-9-eicose + 0.0005 1-acylglycerol-3P-9-heptade + 0.0005 1-acylglycerol-3P-9-octade + 0.0005 1-acylglycerol-3P-9-tetrade + 0.0709 1-acylglycerol-3P-arach + 0.0271 1-acylglycerol-3P-cis-vac + 0.0228 1-acylglycerol-3P-dihomo-gamma + 0.0005 1-acylglycerol-3P-docosa + 0.0005 1-acylglycerol-3P-eico + 0.0036 1-acylglycerol-3P-gamma-lin + 0.0005 1-acylglycerol-3P-heneico + 0.0005 1-acylglycerol-3P-heptade + 0.0005 1-acylglycerol-3P-hexacosa + 0.0005 1-acylglycerol-3P-hexecose + 0.0005 1-acylglycerol-3P-laur + 0.2479 1-acylglycerol-3P-lin + 0.0047 1-acylglycerol-3P-linolen + 0.0054 1-acylglycerol-3P-myrist + 0.0005 1-acylglycerol-3P-nanode + 0.1143 1-acylglycerol-3P-ol + 0.2781 1-acylglycerol-3P-palm + 0.0005 1-acylglycerol-3P-palmn + 0.0005 1-acylglycerol-3P-pentade + 0.1271 1-acylglycerol-3P-stea + 0.0005 1-acylglycerol-3P-tetraco + 0.0005 1-acylglycerol-3P-trico + 0.0005 1-acylglycerol-3P-tridec => 1-acylglycerol-3P-LD-PC pool (liver tissue)  (cytosol)
   Evidence: PMID 16137924

32. MAR00557
   0.0005 1-acylglycerol-3P-10,13,16,19-doco + 0.0005 1-acylglycerol-3P-10,13,16-docosa + 0.0005 1-acylglycerol-3P-10-heptade + 0.0005 1-acylglycerol-3P-11,14,17-eico + 0.0005 1-acylglycerol-3P-11,14-eicosa + 0.0005 1-acylglycerol-3P-11-docose + 0.0005 1-acylglycerol-3P-11-eico + 0.0005 1-acylglycerol-3P-12,15,18,21-tetra + 0.0005 1-acylglycerol-3P-13,16,19-doco + 0.0005 1-acylglycerol-3P-13,16-docosa + 0.0005 1-acylglycerol-3P-13-docose + 0.0005 1-acylglycerol-3P-13-eicose + 0.0005 1-acylglycerol-3P-13-octade + 0.0005 1-acylglycerol-3P-15-tetra + 0.0459 1-acylglycerol-3P-4,7,10,13,16,19-doco + 0.0052 1-acylglycerol-3P-4,7,10,13,16-docosa + 0.0221 1-acylglycerol-3P-5,8,11,14,17-eico + 0.0005 1-acylglycerol-3P-5,8,11-eico + 0.0005 1-acylglycerol-3P-5-tetrade + 0.0005 1-acylglycerol-3P-6,9,12,15,18,21-tetra + 0.0005 1-acylglycerol-3P-6,9,12,15,18-tetraco + 0.0025 1-acylglycerol-3P-6,9,12,15-octa + 0.0005 1-acylglycerol-3P-6,9-octa + 0.0067 1-acylglycerol-3P-7,10,13,16,19-docosa + 0.0007 1-acylglycerol-3P-7,10,13,16-docosa + 0.0327 1-acylglycerol-3P-7-hexade + 0.0005 1-acylglycerol-3P-7-octade + 0.0005 1-acylglycerol-3P-7-tetrade + 0.0163 1-acylglycerol-3P-8,11,14,17-eico + 0.0005 1-acylglycerol-3P-8,11-eico + 0.0005 1-acylglycerol-3P-9,12,15,18,21-tetra + 0.0005 1-acylglycerol-3P-9,12,15,18-tetraco + 0.0005 1-acylglycerol-3P-9-eicose + 0.0005 1-acylglycerol-3P-9-heptade + 0.0005 1-acylglycerol-3P-9-octade + 0.0005 1-acylglycerol-3P-9-tetrade + 0.2125 1-acylglycerol-3P-arach + 0.0285 1-acylglycerol-3P-cis-vac + 0.0411 1-acylglycerol-3P-dihomo-gamma + 0.0005 1-acylglycerol-3P-docosa + 0.0005 1-acylglycerol-3P-eico + 0.0011 1-acylglycerol-3P-gamma-lin + 0.0005 1-acylglycerol-3P-heneico + 0.0005 1-acylglycerol-3P-heptade + 0.0005 1-acylglycerol-3P-hexacosa + 0.0005 1-acylglycerol-3P-hexecose + 0.0005 1-acylglycerol-3P-laur + 0.1312 1-acylglycerol-3P-lin + 0.0166 1-acylglycerol-3P-linolen + 0.0319 1-acylglycerol-3P-myrist + 0.0005 1-acylglycerol-3P-nanode + 0.0619 1-acylglycerol-3P-ol + 0.1243 1-acylglycerol-3P-palm + 0.0005 1-acylglycerol-3P-palmn + 0.0005 1-acylglycerol-3P-pentade + 0.1983 1-acylglycerol-3P-stea + 0.0005 1-acylglycerol-3P-tetraco + 0.0005 1-acylglycerol-3P-trico + 0.0005 1-acylglycerol-3P-tridec => 1-acylglycerol-3P-LD-PE pool (liver tissue)  (cytosol)
   Evidence: PMID 16137925